Lactobacillus paracasei subsp. paracasei Lpp43 (Tjmoutinho/Lactobacillus): Phenylalanine, tyrosine and tryptophan biosynthesis
Organism: Lacticaseibacillus paracasei subsp. paracasei Lpp43
7 reactions and 9 genes.
The model file names no subsystems; reactions are grouped by the subsystem or pathway that their identifiers have in BiGG, VMH, KEGG or MetaCyc, so a group may be only a fragment of its pathway.

1. Shikimate:NADP+ 3-oxidoreductase (rxn01740_c), EC 1.1.1.25, 1.1.1.282
   NADP + Shikimate <=> NADPH + H+ + 3-Dehydroshikimate  (cytosol)
   Genes: 1256212_._3_._peg_._1346 or 1256212_._3_._peg_._1348

2. L-arogenate:2-oxoglutarate aminotransferase (rxn01270_c), EC 2.6.1.57, 2.6.1.78
   Oxaloacetate + Pretyrosine <=> L-Aspartate + Prephenate  (cytosol)
   Genes: 1256212_._3_._peg_._1254 or 1256212_._3_._peg_._2958

3. N-(5-Phospho-D-ribosyl)anthranilate:pyrophosphate phosphoribosyl-transferase (rxn00791_c), EC 2.4.2.18
   Anthranilate + PRPP => PPi + H+ + N-5-phosphoribosyl-anthranilate  (cytosol)
   Genes: 1256212_._3_._peg_._2595

4. N-(5-Phospho-beta-D-ribosyl)anthranilate ketol-isomerase (rxn02508_c), EC 5.3.1.24
   N-5-phosphoribosyl-anthranilate <=> 1-(2-carboxyphenylamino)-1-deoxyribulose 5-phosphate  (cytosol)
   Genes: 1256212_._3_._peg_._2593

5. 1-(2-Carboxyphenylamino)-1-deoxy-D-ribulose-5-phosphate carboxy-lyase(cyclizing) (rxn02507_c), EC 4.1.1.48
   H+ + 1-(2-carboxyphenylamino)-1-deoxyribulose 5-phosphate => H2O + CO2 + Indoleglycerol phosphate  (cytosol)
   Genes: 1256212_._3_._peg_._2594

6. (1S,2R)-1-C-(indol-3-yl)glycerol 3-phosphate D-glyceraldehyde-3-phosphate-lyase (rxn01682_c), EC 4.1.2.8, 4.2.1.20
   Indoleglycerol phosphate <=> Glyceraldehyde3-phosphate + indol  (cytosol)
   Genes: 1256212_._3_._peg_._2591 and 1256212_._3_._peg_._2592

7. L-serine hydro-lyase (adding indole; L-tryptophan-forming) (rxn00474_c), EC 4.2.1.122, 4.2.1.20
   L-Serine + indol => H2O + L-Tryptophan  (cytosol)
   Genes: 1256212_._3_._peg_._2591 and 1256212_._3_._peg_._2592

Genes: 1256212_._3_._peg_._2591, 1256212_._3_._peg_._2592, 1256212_._3_._peg_._1346, 1256212_._3_._peg_._1348, 1256212_._3_._peg_._1254, 1256212_._3_._peg_._2958, 1256212_._3_._peg_._2593, 1256212_._3_._peg_._2595, 1256212_._3_._peg_._2594